# Biosynthesis of secondary metabolites - Caldicellulosiruptor obsidiansis (part 2 of 2)
KEGG pathway cob01110
Organism: Caldicellulosiruptor obsidiansis (Prokaryotes > Bacteria > other Bacillota > Caldicellulosiruptor)
Genes are placed on KEGG's reference pathway by orthology. The organism may not use every step.

[Further reactions]
- Acetyl-CoA + Oxaloacetate <=> Citrate. Citrate + CoA <=> Acetyl-CoA + H2O + Oxaloacetate (R00351, EC 2.3.3.3). Catalysed by citrate (Re)-synthase: COB47_0468, COB47_2001.
- L-Arogenate <=> L-Phenylalanine. L-Arogenate <=> L-Phenylalanine + H2O + CO2 (R00691, EC 4.2.1.51). Catalysed by prephenate dehydratase: COB47_0811.
- 4,4'-Diaponeurosporenic acid <=> Glucosyl-4,4'-diaponeurosporenoate (R07655, EC 2.4.1.-). Catalysed by 4,4'-diaponeurosporenoate glycosyltransferase: COB47_0158.
- trans,trans-Farnesyl diphosphate <=> di-trans,poly-cis-Undecaprenyl diphosphate. trans,trans-Farnesyl diphosphate + 8 Isopentenyl diphosphate <=> di-trans,poly-cis-Undecaprenyl diphosphate + 8 Diphosphate (R06447, EC 2.5.1.31). Catalysed by undecaprenyl diphosphate synthase: COB47_1625.
- S-Farnesyl protein <=> Protein C-terminal S-farnesyl-L-cysteine. S-Farnesyl protein + H2O <=> Protein C-terminal S-farnesyl-L-cysteine + Peptide (R09845, EC 3.4.24.84). Catalysed by STE24 endopeptidase: COB47_0970.
- Acyl-carrier protein + Malonyl-CoA <=> Malonyl-[acyl-carrier protein]. Malonyl-CoA + Acyl-carrier protein <=> CoA + Malonyl-[acyl-carrier protein] (R01626, EC 2.3.1.39). Catalysed by [acyl-carrier-protein] S-malonyltransferase: COB47_1377.
- cis-beta-D-Glucosyl-2-hydroxycinnamate <=> cis-2-Hydroxycinnamate. cis-beta-D-Glucosyl-2-hydroxycinnamate + H2O <=> cis-2-Hydroxycinnamate + D-Glucose (R04998, EC 3.2.1.21). Catalysed by beta-glucosidase: COB47_0413.
- Malonyl-CoA <=> Dodecanoyl-[acyl-carrier protein]. Malonyl-CoA + Acetyl-CoA <=> Dodecanoyl-[acyl-carrier protein] (R11671). Catalysed by 3-oxoacyl-[acyl-carrier protein] reductase: COB47_0322, COB47_1376; [acyl-carrier-protein] S-malonyltransferase: COB47_1377.
- L-Aspartate <=> Oxaloacetate. L-Aspartate + 2-Oxoglutarate <=> Oxaloacetate + L-Glutamate (R00355, EC 2.6.1.1). Catalysed by aspartate aminotransferase: COB47_1405.
- Glycerone phosphate <=> sn-Glycerol 1-phosphate. sn-Glycerol 1-phosphate + NAD+ <=> Glycerone phosphate + NADH + H+ (R05679, EC 1.1.1.261). Catalysed by glycerol-1-phosphate dehydrogenase [NAD(P)+]: COB47_0731.
- Glycerone phosphate <=> sn-Glycerol 1-phosphate. sn-Glycerol 1-phosphate + NADP+ <=> Glycerone phosphate + NADPH + H+ (R05680, EC 1.1.1.261). Catalysed by glycerol-1-phosphate dehydrogenase [NAD(P)+]: COB47_0731.
- Pyruvate <=> Phosphoenolpyruvate. ATP + Pyruvate <=> ADP + Phosphoenolpyruvate (R00200, EC 2.7.1.40). Catalysed by pyruvate kinase: COB47_1291.
- Pyruvate <=> Acetyl-CoA. Pyruvate + CoA + NAD+ <=> Acetyl-CoA + CO2 + NADH + H+ (R00209, EC 1.2.1.104). Catalysed by dihydrolipoyl dehydrogenase: COB47_0652; pyruvate dehydrogenase E2 component (dihydrolipoyllysine-residue acetyltransferase): COB47_0651.
- Pyruvate <=> Acetyl-CoA. 2 Reduced ferredoxin + Acetyl-CoA + CO2 + 2 H+ <=> 2 Oxidized ferredoxin + Pyruvate + CoA (R01196, EC 1.2.7.1, 1.2.7.11). Catalysed by pyruvate ferredoxin oxidoreductase alpha subunit: COB47_0809, COB47_0876; pyruvate ferredoxin oxidoreductase beta subunit: COB47_0810; pyruvate ferredoxin oxidoreductase delta subunit: COB47_0808; pyruvate ferredoxin oxidoreductase gamma subunit: COB47_0807, COB47_0875; 2-oxoglutarate/2-oxoacid ferredoxin oxidoreductase subunit alpha: COB47_1429; 2-oxoglutarate/2-oxoacid ferredoxin oxidoreductase subunit beta: COB47_1428.
- Oxaloacetate <=> Phosphoenolpyruvate. GTP + Oxaloacetate <=> GDP + Phosphoenolpyruvate + CO2 (R00431, EC 4.1.1.32). Catalysed by phosphoenolpyruvate carboxykinase (GTP): COB47_0351.
- Oxaloacetate <=> Phosphoenolpyruvate. ITP + Oxaloacetate <=> IDP + Phosphoenolpyruvate + CO2 (R00726, EC 4.1.1.32). Catalysed by phosphoenolpyruvate carboxykinase (GTP): COB47_0351.
- (S)-4-Hydroxymandelate <=> 4-Hydroxyphenylglyoxylate. (S)-4-Hydroxymandelate + Oxygen <=> 4-Hydroxyphenylglyoxylate + Hydrogen peroxide (R06633, EC 1.1.3.46). Catalysed by 4-hydroxymandelate oxidase: COB47_2205.
- L-Tyrosine <=> 3-(4-Hydroxyphenyl)pyruvate. L-Tyrosine + 2-Oxoglutarate <=> 3-(4-Hydroxyphenyl)pyruvate + L-Glutamate (R00734, EC 2.6.1.1, 2.6.1.9). Catalysed by aspartate aminotransferase: COB47_1405; histidinol-phosphate aminotransferase: COB47_0783, COB47_1077.
- Dimethylallyl diphosphate <=> tRNA containing 6-isopentenyladenosine. Dimethylallyl diphosphate + tRNA adenine <=> Diphosphate + tRNA containing 6-isopentenyladenosine (R01122, EC 2.5.1.75). Catalysed by tRNA dimethylallyltransferase: COB47_1056.
- 2-Oxoglutarate <=> Succinyl-CoA. 2 Reduced ferredoxin + Succinyl-CoA + CO2 + 2 H+ <=> 2 Oxidized ferredoxin + 2-Oxoglutarate + CoA (R01197, EC 1.2.7.11, 1.2.7.3). Catalysed by 2-oxoglutarate/2-oxoacid ferredoxin oxidoreductase subunit alpha: COB47_1429; 2-oxoglutarate/2-oxoacid ferredoxin oxidoreductase subunit beta: COB47_1428; 2-oxoglutarate ferredoxin oxidoreductase subunit delta: COB47_1430; 2-oxoglutarate ferredoxin oxidoreductase subunit gamma: COB47_1427.
- 2-Oxoglutarate <=> Succinyl-CoA. 2-Oxoglutarate + CoA + NAD+ <=> Succinyl-CoA + CO2 + NADH + H+ (R08549, EC 1.2.1.105). Catalysed by dihydrolipoyl dehydrogenase: COB47_0652.
- L-Glutamate <=> 2-Oxoglutarate. 2 L-Glutamate + NADP+ <=> L-Glutamine + 2-Oxoglutarate + NADPH + H+ (R00114, EC 1.4.1.13). Catalysed by glutamate synthase (NADPH) small chain: COB47_0600.
- L-Glutamate <=> L-Glutamyl 5-phosphate. ATP + L-Glutamate <=> ADP + L-Glutamyl 5-phosphate (R00239, EC 2.7.2.11). Catalysed by glutamate 5-kinase: COB47_0938.
- N-Acetyl-L-glutamate <=> N-Acetyl-L-glutamate 5-phosphate. ATP + N-Acetyl-L-glutamate <=> ADP + N-Acetyl-L-glutamate 5-phosphate (R02649, EC 2.7.2.8). Catalysed by acetylglutamate kinase: COB47_1447.
- Uroporphyrinogen I <=> Coproporphyrinogen I. Uroporphyrinogen I <=> Coproporphyrinogen I + 4 CO2 (R04972, EC 4.1.1.37). Catalysed by uroporphyrinogen decarboxylase: COB47_0785.
- 3-Phospho-D-glycerate <=> 3-Phospho-D-glyceroyl phosphate. ATP + 3-Phospho-D-glycerate <=> ADP + 3-Phospho-D-glyceroyl phosphate (R01512, EC 2.7.2.3). Catalysed by phosphoglycerate kinase: COB47_1148.
- 3-Phospho-D-glycerate <=> 3-Phosphonooxypyruvate. 3-Phospho-D-glycerate + NAD+ <=> 3-Phosphonooxypyruvate + NADH + H+ (R01513, EC 1.1.1.95). Catalysed by D-3-phosphoglycerate dehydrogenase / 2-oxoglutarate reductase: COB47_1906.
- L-Serine <=> O-Phospho-L-serine. O-Phospho-L-serine + H2O <=> L-Serine + Orthophosphate (R00582, EC 3.1.3.3). Catalysed by phosphoserine phosphatase: COB47_1235.
- L-Homocysteine <=> L-Methionine. 5-Methyltetrahydrofolate + L-Homocysteine <=> Tetrahydrofolate + L-Methionine (R00946, EC 2.1.1.13). Catalysed by methionine synthase / methylenetetrahydrofolate reductase (NADH): COB47_0290.
- 2-(2'-Methylthio)ethylmalic acid <=> 3-(2'-Methylthio)ethylmalic acid (R08620, EC 4.2.1.170). Catalysed by 3-isopropylmalate/(R)-2-methylmalate dehydratase large subunit: COB47_1878.
- 2-Oxo-5-methylthiopentanoic acid <=> Homomethionine. 2-Oxo-5-methylthiopentanoic acid + L-Amino acid <=> Homomethionine + 2-Oxo acid (R08622, EC 2.6.1.-). Catalysed by branched-chain amino acid aminotransferase: COB47_0620.
- L-Homocysteine <=> L-Methionine. 5-Methyltetrahydropteroyltri-L-glutamate + L-Homocysteine <=> Tetrahydropteroyltri-L-glutamate + L-Methionine (R04405, EC 2.1.1.14). Catalysed by 5-methyltetrahydropteroyltriglutamate--homocysteine methyltransferase: COB47_2174.
- D-Glycerate <=> 2-Phospho-D-glycerate. D-Glycerate + ATP <=> 2-Phospho-D-glycerate + ADP (R08572, EC 2.7.1.165). Catalysed by glycerate 2-kinase: COB47_1842.
- 2-Phospho-D-glycerate <=> Phosphoenolpyruvate. 2-Phospho-D-glycerate <=> Phosphoenolpyruvate + H2O (R00658, EC 4.2.1.11). Catalysed by enolase 1/2/3: COB47_1150.
- 2-Phospho-D-glycerate <=> 3-Phospho-D-glycerate (R01518, EC 5.4.2.12). Catalysed by 2,3-bisphosphoglycerate-independent phosphoglycerate mutase: COB47_1149.
- Ammonia <=> L-Glutamine. L-Glutamine + H2O <=> L-Glutamate + Ammonia (R00256, EC 3.5.1.2, 6.3.5.5). Catalysed by carbamoyl-phosphate synthase large subunit: COB47_1013, COB47_1175; carbamoyl-phosphate synthase small subunit: COB47_1014; phosphoribosylformylglycinamidine synthase subunit PurQ / glutaminase: COB47_1104.
- L-Proline <=> (S)-1-Pyrroline-5-carboxylate. L-Proline + NAD+ <=> (S)-1-Pyrroline-5-carboxylate + NADH + H+ (R01248, EC 1.5.1.2). Catalysed by pyrroline-5-carboxylate reductase: COB47_1218.
- L-Proline <=> (S)-1-Pyrroline-5-carboxylate. L-Proline + NADP+ <=> (S)-1-Pyrroline-5-carboxylate + NADPH + H+ (R01251, EC 1.5.1.2). Catalysed by pyrroline-5-carboxylate reductase: COB47_1218.
- Phosphatidate <=> CDP-diacylglycerol. CTP + Phosphatidate <=> Diphosphate + CDP-diacylglycerol (R01799, EC 2.7.7.41). Catalysed by phosphatidate cytidylyltransferase: COB47_1624.
- Phosphatidate <=> 1-Acyl-sn-glycerol 3-phosphate. Phosphatidate + CoA <=> 1-Acyl-sn-glycerol 3-phosphate + Acyl-CoA (R02241, EC 2.3.1.51). Catalysed by 1-acyl-sn-glycerol-3-phosphate acyltransferase: COB47_1231.
- 1,2-Diacyl-sn-glycerol <=> Phosphatidate. ATP + 1,2-Diacyl-sn-glycerol <=> ADP + Phosphatidate (R02240, EC 2.7.1.107). Catalysed by diacylglycerol kinase (ATP): COB47_1282.
- L-Glutamate 5-semialdehyde <=> L-Glutamyl 5-phosphate. L-Glutamate 5-semialdehyde + Orthophosphate + NADP+ <=> L-Glutamyl 5-phosphate + NADPH + H+ (R03313, EC 1.2.1.41). Catalysed by glutamate-5-semialdehyde dehydrogenase: COB47_0939.
- N-Acetyl-L-glutamate 5-semialdehyde <=> N-Acetyl-L-glutamate 5-phosphate. N-Acetyl-L-glutamate 5-semialdehyde + Orthophosphate + NADP+ <=> N-Acetyl-L-glutamate 5-phosphate + NADPH + H+ (R03443, EC 1.2.1.38). Catalysed by N-acetyl-gamma-glutamyl-phosphate reductase: COB47_1446.
- S-Adenosylmethioninamine + Putrescine <=> Spermidine. S-Adenosylmethioninamine + Putrescine <=> 5'-Methylthioadenosine + Spermidine (R01920, EC 2.5.1.16). Catalysed by spermidine synthase: COB47_1243.
- sn-Glycerol 3-phosphate <=> Glycerone phosphate. sn-Glycerol 3-phosphate + FAD <=> Glycerone phosphate + FADH2 (R00848, EC 1.1.5.3). Catalysed by glycerol-3-phosphate dehydrogenase: COB47_1561.
- sn-Glycerol 3-phosphate <=> 1-Acyl-sn-glycerol 3-phosphate. Acyl phosphate + sn-Glycerol 3-phosphate <=> 1-Acyl-sn-glycerol 3-phosphate + Orthophosphate (R12241, EC 2.3.1.275). Catalysed by acyl phosphate:glycerol-3-phosphate acyltransferase: COB47_0157, COB47_0683.
- D-Ribulose 5-phosphate <=> D-Xylulose 5-phosphate (R01529, EC 5.1.3.1). Catalysed by ribulose-phosphate 3-epimerase: COB47_1478.
- D-Fructose 6-phosphate <=> D-Fructose 1,6-bisphosphate. ATP + D-Fructose 6-phosphate <=> ADP + D-Fructose 1,6-bisphosphate (R00756, EC 2.7.1.11). Catalysed by 6-phosphofructokinase 1: COB47_1292; ATP-dependent phosphofructokinase / diphosphate-dependent phosphofructokinase: COB47_1636.
- D-Fructose 1,6-bisphosphate <=> Glycerone phosphate + D-Glyceraldehyde 3-phosphate (R01068, EC 4.1.2.13). Catalysed by fructose-bisphosphate aldolase, class II: COB47_0576, COB47_2154.
- D-Glyceraldehyde 3-phosphate <=> Glycerone phosphate (R01015, EC 5.3.1.1). Catalysed by triosephosphate isomerase (TIM): COB47_1148.
- D-Glyceraldehyde 3-phosphate <=> 3-Phospho-D-glyceroyl phosphate. D-Glyceraldehyde 3-phosphate + Orthophosphate + NAD+ <=> 3-Phospho-D-glyceroyl phosphate + NADH + H+ (R01061, EC 1.2.1.12). Catalysed by glyceraldehyde 3-phosphate dehydrogenase (phosphorylating): COB47_1147.
- D-Glyceraldehyde 3-phosphate + D-Fructose 6-phosphate <=> D-Erythrose 4-phosphate + D-Xylulose 5-phosphate. D-Fructose 6-phosphate + D-Glyceraldehyde 3-phosphate <=> D-Erythrose 4-phosphate + D-Xylulose 5-phosphate (R01067, EC 2.2.1.1). Catalysed by transketolase: COB47_1830, COB47_1831, COB47_2100.
- D-Glyceraldehyde 3-phosphate + Sedoheptulose 7-phosphate <=> D-Xylulose 5-phosphate + D-Ribose 5-phosphate. Sedoheptulose 7-phosphate + D-Glyceraldehyde 3-phosphate <=> D-Ribose 5-phosphate + D-Xylulose 5-phosphate (R01641, EC 2.2.1.1). Catalysed by transketolase: COB47_1830, COB47_1831, COB47_2100.
- D-Ribose 5-phosphate <=> 5-Phospho-alpha-D-ribose 1-diphosphate. ATP + D-Ribose 5-phosphate <=> AMP + 5-Phospho-alpha-D-ribose 1-diphosphate (R01049, EC 2.7.6.1). Catalysed by ribose-phosphate pyrophosphokinase: COB47_0592.
- D-Ribose 5-phosphate <=> D-Ribulose 5-phosphate (R01056, EC 5.3.1.6). Catalysed by ribose 5-phosphate isomerase B: COB47_0588.
- D-Glyceraldehyde 3-phosphate + Sedoheptulose 7-phosphate <=> D-Erythrose 4-phosphate + D-Fructose 6-phosphate. Sedoheptulose 7-phosphate + D-Glyceraldehyde 3-phosphate <=> D-Erythrose 4-phosphate + D-Fructose 6-phosphate (R08575, EC 2.2.1.2). Catalysed by transaldolase: COB47_1065.
- D-Fructose 6-phosphate <=> D-Fructose 1,6-bisphosphate. Diphosphate + D-Fructose 6-phosphate <=> Orthophosphate + D-Fructose 1,6-bisphosphate (R00764, EC 2.7.1.90). Catalysed by ATP-dependent phosphofructokinase / diphosphate-dependent phosphofructokinase: COB47_1636.
- 2-Oxoadipate <=> Glutaryl-CoA. 2-Oxoadipate + CoA + NAD+ <=> Glutaryl-CoA + CO2 + NADH + H+ (R01933, EC 1.2.1.-). Catalysed by dihydrolipoyl dehydrogenase: COB47_0652.
- Indole <=> L-Tryptophan. L-Serine + Indole <=> L-Tryptophan + H2O (R00674, EC 4.2.1.20). Catalysed by tryptophan synthase alpha chain: COB47_0895; tryptophan synthase beta chain: COB47_0894.
- S-Adenosyl-L-methionine <=> S-Adenosylmethioninamine. S-Adenosyl-L-methionine + H+ <=> S-Adenosylmethioninamine + CO2 (R00178, EC 4.1.1.50). Catalysed by S-adenosylmethionine decarboxylase: COB47_1903.
- L-Arginine <=> Agmatine. L-Arginine <=> Agmatine + CO2 (R00566, EC 4.1.1.19). Catalysed by arginine decarboxylase: COB47_1820.
- Agmatine <=> Putrescine. Agmatine + H2O <=> Putrescine + Urea (R01157, EC 3.5.3.11). Catalysed by agmatinase: COB47_1242.
- Prephenate <=> 3-(4-Hydroxyphenyl)pyruvate. Prephenate + NAD+ <=> 3-(4-Hydroxyphenyl)pyruvate + CO2 + NADH + H+ (R01728, EC 1.3.1.12). Catalysed by prephenate dehydrogenase: COB47_0781.
- Isocitrate <=> 2-Oxoglutarate. Isocitrate + NAD+ <=> 2-Oxoglutarate + CO2 + NADH + H+ (R00709, EC 1.1.1.41). Catalysed by isocitrate dehydrogenase (NAD+): COB47_0470.
- (S)-Malate <=> Fumarate. (S)-Malate <=> Fumarate + H2O (R01082, EC 4.2.1.2). Catalysed by fumarate hydratase subunit alpha: COB47_2312; fumarate hydratase subunit beta: COB47_0460.
- alpha-D-Glucose 6-phosphate <=> beta-D-Glucose 6-phosphate (R02739, EC 5.3.1.9). Catalysed by glucose/mannose-6-phosphate isomerase: COB47_0574.
- alpha-D-Glucose 6-phosphate <=> beta-D-Fructose 6-phosphate (R02740, EC 5.3.1.9). Catalysed by glucose/mannose-6-phosphate isomerase: COB47_0574.
- alpha-D-Glucose 6-phosphate <=> D-Fructose 6-phosphate (R13199, EC 5.3.1.9). Catalysed by glucose/mannose-6-phosphate isomerase: COB47_0574.
- D-Glucose 6-phosphate <=> D-Glucose. ATP + D-Glucose <=> ADP + D-Glucose 6-phosphate (R00299, EC 2.7.1.2). Catalysed by glucokinase: COB47_0498.
- D-Glucose 6-phosphate <=> D-Fructose 6-phosphate (R00771, EC 5.3.1.9). Catalysed by glucose/mannose-6-phosphate isomerase: COB47_0574.
- Starch <=> D-Glucose 1-phosphate. Starch + Orthophosphate <=> Amylose + D-Glucose 1-phosphate (R02111, EC 2.4.1.1). Catalysed by glycogen phosphorylase: COB47_0500, COB47_2191; pullulanase: COB47_0400, COB47_0563.
- Starch <=> Maltose + Dextrin. Starch <=> Dextrin + Maltose (R02112, EC 3.2.1.133). Catalysed by cyclomaltodextrinase / maltogenic alpha-amylase / neopullulanase: COB47_2194.
- Maltodextrin <=> Maltose. Maltodextrin + H2O <=> Maltose (R11262, EC 3.2.1.133). Catalysed by cyclomaltodextrinase / maltogenic alpha-amylase / neopullulanase: COB47_2194.
- alpha,alpha-Trehalose <=> D-Glucose. alpha,alpha-Trehalose + Orthophosphate <=> D-Glucose + beta-D-Glucose 1-phosphate (R02727, EC 2.4.1.64). Catalysed by alpha,alpha-trehalose phosphorylase: COB47_0361.
- L-Homoserine <=> O-Succinyl-L-homoserine. Succinyl-CoA + L-Homoserine <=> CoA + O-Succinyl-L-homoserine (R01777, EC 2.3.1.46). Catalysed by homoserine O-acetyltransferase/O-succinyltransferase: COB47_1408.
- Succinate <=> Fumarate. Fumarate + Coenzyme M + Coenzyme B <=> Succinate + Coenzyme M 7-mercaptoheptanoylthreonine-phosphate heterodisulfide (R10660, EC 1.3.4.1). Catalysed by fumarate reductase (CoM/CoB) subunit A: COB47_1860.
- Aminofructose 6-phosphate <=> Iminoerythrose 4-phosphate. Aminofructose 6-phosphate + D-Ribose 5-phosphate <=> Iminoerythrose 4-phosphate + Sedoheptulose 7-phosphate (R06590, EC 2.2.1.1). Catalysed by transketolase: COB47_1830, COB47_1831, COB47_2100.
- AMP <=> ADP. ATP + AMP <=> 2 ADP (R00127, EC 2.7.4.3). Catalysed by adenylate kinase: COB47_0859.
- IMP <=> 1-(5'-Phosphoribosyl)-5-formamido-4-imidazolecarboxamide. IMP + H2O <=> 1-(5'-Phosphoribosyl)-5-formamido-4-imidazolecarboxamide (R01127, EC 3.5.4.10). Catalysed by phosphoribosylaminoimidazolecarboxamide formyltransferase / IMP cyclohydrolase: COB47_1109.
- IMP <=> Xanthosine 5'-phosphate. IMP + NAD+ + H2O <=> Xanthosine 5'-phosphate + NADH + H+ (R01130, EC 1.1.1.205). Catalysed by IMP dehydrogenase: COB47_0943.
- Xanthosine 5'-phosphate <=> Xanthine. Xanthosine 5'-phosphate + Diphosphate <=> Xanthine + 5-Phospho-alpha-D-ribose 1-diphosphate (R02142, EC 2.4.2.8). Catalysed by hypoxanthine phosphoribosyltransferase: COB47_0597.
- Xanthosine <=> Xanthine. Xanthosine + Orthophosphate <=> Xanthine + alpha-D-Ribose 1-phosphate (R02297, EC 2.4.2.1). Catalysed by purine-nucleoside phosphorylase: COB47_1585.
- L-Asparagine <=> L-Aspartate. ATP + L-Aspartate + L-Glutamine + H2O <=> AMP + Diphosphate + L-Asparagine + L-Glutamate (R00578, EC 6.3.5.4). Catalysed by asparagine synthase (glutamine-hydrolysing): COB47_1015.
- (S)-Lactate <=> Pyruvate. (S)-Lactate + NAD+ <=> Pyruvate + NADH + H+ (R00703, EC 1.1.1.27). Catalysed by L-lactate dehydrogenase: COB47_1726.
- Ethanol <=> Acetaldehyde. Ethanol + NAD+ <=> Acetaldehyde + NADH + H+ (R00754, EC 1.1.1.1). Catalysed by alcohol dehydrogenase: COB47_2019.
- 5-Phosphoribosylamine <=> 5-Phospho-alpha-D-ribose 1-diphosphate. 5-Phosphoribosylamine + Diphosphate + L-Glutamate <=> L-Glutamine + 5-Phospho-alpha-D-ribose 1-diphosphate + H2O (R01072, EC 2.4.2.14). Catalysed by amidophosphoribosyltransferase: COB47_1106.
- L-Leucine <=> 4-Methyl-2-oxopentanoate. L-Leucine + 2-Oxoglutarate <=> 4-Methyl-2-oxopentanoate + L-Glutamate (R01090, EC 2.6.1.42). Catalysed by branched-chain amino acid aminotransferase: COB47_0620.
- beta-D-Glucose <=> beta-D-Glucose 6-phosphate. ATP + beta-D-Glucose <=> ADP + beta-D-Glucose 6-phosphate (R01600, EC 2.7.1.2). Catalysed by glucokinase: COB47_0498.
- Apo-[acyl-carrier protein] <=> Acyl-carrier protein. CoA + Apo-[acyl-carrier protein] <=> Adenosine 3',5'-bisphosphate + Acyl-carrier protein (R01625, EC 2.7.8.7). Catalysed by holo-[acyl-carrier protein] synthase: COB47_1714.
- alpha-D-Glucose <=> alpha-D-Glucose 6-phosphate. ATP + alpha-D-Glucose <=> ADP + alpha-D-Glucose 6-phosphate (R01786, EC 2.7.1.2). Catalysed by glucokinase: COB47_0498.
- N-Acetylornithine <=> N-Acetyl-L-glutamate 5-semialdehyde. N-Acetylornithine + 2-Oxoglutarate <=> N-Acetyl-L-glutamate 5-semialdehyde + L-Glutamate (R02283, EC 2.6.1.11). Catalysed by acetylornithine/N-succinyldiaminopimelate aminotransferase: COB47_1649.
- Bilirubin beta-diglucuronide <=> D-Urobilinogen. Bilirubin beta-diglucuronide + 2 H2O + 3 Reduced acceptor <=> D-Urobilinogen + 2 D-Glucuronate + 3 Acceptor (R04979, EC 3.2.1.31). Catalysed by beta-glucuronidase: COB47_0195, COB47_1866.
- Prunasin <=> Mandelonitrile. Prunasin + H2O <=> Mandelonitrile + D-Glucose (R02558, EC 3.2.1.21). Catalysed by beta-glucosidase: COB47_0413.
- Prunasin <=> Amygdalin. Prunasin + D-Glucose <=> Amygdalin + H2O (R02985, EC 3.2.1.21). Catalysed by beta-glucosidase: COB47_0413.
- 5-Phosphoribosylamine <=> 5'-Phosphoribosylglycinamide. ATP + 5-Phosphoribosylamine + Glycine <=> ADP + Orthophosphate + 5'-Phosphoribosylglycinamide (R04144, EC 6.3.4.13). Catalysed by phosphoribosylamine---glycine ligase: COB47_1110.
- 5'-Phosphoribosylglycinamide <=> 5'-Phosphoribosyl-N-formylglycinamide. 10-Formyltetrahydrofolate + 5'-Phosphoribosylglycinamide <=> Tetrahydrofolate + 5'-Phosphoribosyl-N-formylglycinamide (R04325, EC 2.1.2.2). Catalysed by phosphoribosylglycinamide formyltransferase 1: COB47_1108.
- 5'-Phosphoribosyl-N-formylglycinamide <=> 2-(Formamido)-N1-(5'-phosphoribosyl)acetamidine. ATP + 5'-Phosphoribosyl-N-formylglycinamide + L-Glutamine + H2O <=> ADP + Orthophosphate + 2-(Formamido)-N1-(5'-phosphoribosyl)acetamidine + L-Glutamate (R04463, EC 6.3.5.3). Catalysed by phosphoribosylformylglycinamidine synthase subunit PurS: COB47_1103; phosphoribosylformylglycinamidine synthase subunit PurQ / glutaminase: COB47_1104; phosphoribosylformylglycinamidine synthase subunit PurL: COB47_1105.
- 2-(Formamido)-N1-(5'-phosphoribosyl)acetamidine <=> Aminoimidazole ribotide. ATP + 2-(Formamido)-N1-(5'-phosphoribosyl)acetamidine <=> ADP + Orthophosphate + Aminoimidazole ribotide (R04208, EC 6.3.3.1). Catalysed by phosphoribosylformylglycinamidine cyclo-ligase: COB47_1107.
- Aminoimidazole ribotide <=> 5-Carboxyamino-1-(5-phospho-D-ribosyl)imidazole. ATP + Aminoimidazole ribotide + HCO3- <=> ADP + Orthophosphate + 5-Carboxyamino-1-(5-phospho-D-ribosyl)imidazole (R07404, EC 6.3.4.18). Catalysed by 5-(carboxyamino)imidazole ribonucleotide synthase: COB47_1358.
- 5-Carboxyamino-1-(5-phospho-D-ribosyl)imidazole <=> 1-(5-Phospho-D-ribosyl)-5-amino-4-imidazolecarboxylate (R07405, EC 5.4.99.18). Catalysed by 5-(carboxyamino)imidazole ribonucleotide mutase: COB47_1357.
- 1-(5-Phospho-D-ribosyl)-5-amino-4-imidazolecarboxylate <=> 1-(5'-Phosphoribosyl)-5-amino-4-(N-succinocarboxamide)-imidazole. ATP + 1-(5-Phospho-D-ribosyl)-5-amino-4-imidazolecarboxylate + L-Aspartate <=> ADP + Orthophosphate + 1-(5'-Phosphoribosyl)-5-amino-4-(N-succinocarboxamide)-imidazole (R04591, EC 6.3.2.6). Catalysed by phosphoribosylaminoimidazole-succinocarboxamide synthase: COB47_1102.
- 1-(5'-Phosphoribosyl)-5-amino-4-(N-succinocarboxamide)-imidazole <=> 1-(5'-Phosphoribosyl)-5-amino-4-imidazolecarboxamide. 1-(5'-Phosphoribosyl)-5-amino-4-(N-succinocarboxamide)-imidazole <=> Fumarate + 1-(5'-Phosphoribosyl)-5-amino-4-imidazolecarboxamide (R04559, EC 4.3.2.2). Catalysed by adenylosuccinate lyase: COB47_1404.
- 1-(5'-Phosphoribosyl)-5-amino-4-imidazolecarboxamide <=> 1-(5'-Phosphoribosyl)-5-formamido-4-imidazolecarboxamide. 10-Formyltetrahydrofolate + 1-(5'-Phosphoribosyl)-5-amino-4-imidazolecarboxamide <=> Tetrahydrofolate + 1-(5'-Phosphoribosyl)-5-formamido-4-imidazolecarboxamide (R04560, EC 2.1.2.3). Catalysed by phosphoribosylaminoimidazolecarboxamide formyltransferase / IMP cyclohydrolase: COB47_1109.
- UDP-glucose <=> D-Glucose 1-phosphate. UTP + D-Glucose 1-phosphate <=> Diphosphate + UDP-glucose (R00289, EC 2.7.7.9). Catalysed by UTP--glucose-1-phosphate uridylyltransferase: COB47_1381.
- D-Fructose <=> D-Fructose 6-phosphate. ATP + D-Fructose <=> ADP + D-Fructose 6-phosphate (R00760, EC 2.7.1.4). Catalysed by fructokinase: COB47_1899.
- (S)-3-Methyl-2-oxopentanoic acid + Enzyme N6-(lipoyl)lysine <=> [Dihydrolipoyllysine-residue (2-methylpropanoyl)transferase] S-(2-methylbutanoyl)dihydrolipoyllysine + CO2 (R04225, EC 1.2.4.4). Catalysed by 2-oxoisovalerate dehydrogenase E1 component: COB47_0653.
- Enzyme N6-(dihydrolipoyl)lysine + NAD+ <=> Enzyme N6-(lipoyl)lysine + NADH + H+ (R07618, EC 1.8.1.4). Catalysed by dihydrolipoyl dehydrogenase: COB47_0652.

[Other genes on the map]
- COB47_1145: pyruvate, phosphate dikinase [K01006; EC 2.7.9.1]
- COB47_1379: fatty acid/phospholipid synthesis protein PlsX [K03621; EC 2.3.1.274]

[Modules complete in this genome]
- Lysine biosynthesis, DAP aminotransferase pathway, aspartate => lysine (M00527)
- Valine/isoleucine biosynthesis, pyruvate => valine / 2-oxobutanoate => isoleucine (M00019)
- Cysteine biosynthesis, serine => cysteine (M00021)
- Tryptophan biosynthesis, chorismate => tryptophan (M00023)
- Histidine biosynthesis, PRPP => histidine (M00026)
- Threonine biosynthesis, aspartate => homoserine => threonine (M00018)
- Leucine biosynthesis, 2-oxoisovalerate => 2-oxoisocaproate (M00432)
- dTDP-L-Rha biosynthesis, Glc-1P => dTDP-L-Rha (M00793)
